One subsystem of Path2Models BMID000000141376, a genome-scale metabolic model of Phenylobacterium zucineum (strain HLK1): 10 reactions and 29 genes.
The model assigns no subsystems; reactions are grouped by the KEGG pathway of their KEGG reaction, so a group may be only a fragment of its pathway. Arrows are two-way because the pipeline did not curate directions.

- H2O + crotonoyl-CoA(4-) <-> (S)-3-hydroxybutanoyl-CoA(4-) in the intracellular. (S)-3-Hydroxybutanoyl-CoA hydro-lyase (EC 4.2.1.-, 4.2.1.116, 4.2.1.17, 4.2.1.55), encoded by PHZ_c1748 or PHZ_c3300 or PHZ_c3328 or PHZ_c3429.
- H(+) + NADH(2-) + acetoacetyl-CoA(4-) <-> (S)-3-hydroxybutanoyl-CoA(4-) + NAD(+) in the intracellular. (S)-3-Hydroxybutanoyl-CoA:NAD+ oxidoreductase (EC 1.1.1.157, 1.1.1.211, 1.1.1.35), encoded by PHZ_c3217 or PHZ_c3152.
- H2O + NAD(+) + 4-trimethylammoniobutanal <-> 2 H(+) + NADH(2-) + 4-(trimethylammonio)butanoate in the intracellular. 4-Trimethylammoniobutanal:NAD+ 1-oxidoreductase (EC 1.2.1.3, 1.2.1.47), encoded by PHZ_c2117 or PHZ_c2469 or PHZ_c2846 or PHZ_c3046.
- H(+) + NADH(2-) + crotonoyl-CoA(4-) <-> butanoyl-CoA + NAD(+) in the intracellular. Butanoyl-CoA:(acceptor) 2,3-oxidoreductase (EC 1.3.1.44, 1.3.8.1, 1.3.99.2), encoded by PHZ_c3172 or PHZ_c3248 or PHZ_c3299.
- CoA + acetoacetyl-CoA(4-) <-> 2 acetyl-CoA(4-) in the intracellular. Acetyl-CoA:acetyl-CoA C-acetyltransferase (EC 2.3.1.16, 2.3.1.9), encoded by PHZ_c0431 or PHZ_c0760 or PHZ_c0793 or PHZ_c1098 or PHZ_c1574 or PHZ_c2007 or PHZ_c2363 or PHZ_c2504 or PHZ_c2525 or PHZ_c3218 or PHZ_c3245.
- a 2-oxocarboxylate + D-lysinium(1+) <-> a D-amino acid + 6-amino-2-oxohexanoic acid zwitterion in the intracellular. D-Lysine:2-oxocarboxylate aminotransferase (EC 2.6.1.21), encoded by PHZ_c1727.
- 2 H(+) + 2-oxoadipate(2-) + Enzyme N6-(lipoyl)lysine <-> CO(2) + [Dihydrolipoyllysine-residue succinyltransferase] S-glutaryldihydrolipoyllysine in the intracellular. 2-Oxoadipate:lipoamde 2-oxidoreductase(decarboxylating and acceptor-succinylating) (EC 1.2.4.2), encoded by PHZ_c0160.
- dihydrolipoylprotein + glutaryl-CoA(5-) <-> CoA + [Dihydrolipoyllysine-residue succinyltransferase] S-glutaryldihydrolipoyllysine in the intracellular. Glutaryl-CoA:dihydrolipoamide S-succinyltransferase (EC 2.3.1.61), encoded by PHZ_c0161.
- CO(2) + crotonoyl-CoA(4-) + a reduced electron-transfer flavoprotein <-> Electron-transferring flavoprotein + glutaryl-CoA(5-) in the intracellular. Glutaryl-CoA:(acceptor) 2,3-oxidoreductase (decarboxylating) (EC 1.3.8.6, 1.3.99.7), encoded by PHZ_c0291.
- L-lysinium(1+) <-> (3S)-3,6-diammoniohexanoate in the intracellular. L-Lysine 2,3-aminomutase (EC 5.4.3.2), encoded by PHZ_c2669.

Genes: PHZ_c3217, PHZ_c3152, PHZ_c1748, PHZ_c3300, PHZ_c3328, PHZ_c3429, PHZ_c0431, PHZ_c0760, PHZ_c0793, PHZ_c1098, PHZ_c1574, PHZ_c2007, PHZ_c2363, PHZ_c2504, PHZ_c2525, PHZ_c3218, PHZ_c3245, PHZ_c1727, PHZ_c0160, PHZ_c0291, PHZ_c2669, PHZ_c2117, PHZ_c2469, PHZ_c2846, PHZ_c3046, PHZ_c0161, PHZ_c3172, PHZ_c3248, PHZ_c3299

Subsystem: Lysine degradation